Streptomycin biosynthesis in Ligilactobacillus apodemi DSM 16634 = JCM 16172
Subsystem of Lactobacillus apodemi DSM 16634 = JCM 16172 (Tjmoutinho/Lactobacillus), a genome-scale metabolic model of Ligilactobacillus apodemi DSM 16634 = JCM 16172. It holds 7 reactions and 9 genes.
The model file names no subsystems; reactions are grouped by the subsystem or pathway that their identifiers have in BiGG, VMH, KEGG or MetaCyc, so a group may be only a fragment of its pathway.

- Glucose-1-phosphate + TTP <-> PPi + dTDPglucose in the cytosol. dTTP:alpha-D-glucose-1-phosphate thymidylyltransferase (EC 2.7.7.24), encoded by 1423724_._4_._peg_._19.
- dTDPglucose -> H2O + dTDP-4-oxo-6-deoxy-D-glucose in the cytosol. dTDPglucose 4,6-hydro-lyase (EC 4.2.1.46), encoded by 1423724_._4_._peg_._17.
- dTDP-4-oxo-6-deoxy-D-glucose <-> dTDP-4-oxo-L-rhamnose in the cytosol. dTDP-4-dehydro-6-deoxy-D-glucose 3,5-epimerase (EC 5.1.3.13), encoded by 1423724_._4_._peg_._18.
- NADP + dTDP-rhamnose <-> NADPH + H+ + dTDP-4-oxo-L-rhamnose in the cytosol. dTDP-6-deoxy-L-mannose:NADP+ 4-oxidoreductase (EC 1.1.1.133), encoded by 1423724_._4_._peg_._16 or 1423724_._4_._peg_._16.
- H2O + Inositol 3-phosphate -> Phosphate + L-Inositol in the cytosol. 1D-myo-Inositol 3-phosphate phosphohydrolase (EC 3.1.3.25), encoded by 1423724_._4_._peg_._1467.
- ATP + Streptomycin <-> ADP + Streptomycin 6-phosphate in the cytosol. ATP:streptomycin 6-phosphotransferase (EC 2.7.1.72), encoded by 1423724_._4_._peg_._1177 or 1423724_._4_._peg_._64 or 1423724_._4_._peg_._855.
- ATP + D-Glucose <-> ADP + H+ + D-glucose-6-phosphate in the cytosol. ATP:D-glucose 6-phosphotransferase (EC 2.7.1.1, 2.7.1.2), encoded by 1423724_._4_._peg_._1002.